# Cardiolipin Biosynthesis CL(13:0/i-16:0/i-19:0/a-21:0) (SMP0198207)

Organism: Homo sapiens
Category: Metabolite Pathway / Metabolic

## Summary
Cardiolipin (CL) is an important component of the inner mitochondrial membrane where it constitutes about 20% of the total lipid composition. It is essential for the optimal function of numerous enzymes that are involved in mitochondrial energy metabolism (Wikipedia). Cardiolipin biosynthesis occurs mainly in the mitochondria, but there also exists an alternative synthesis route for CDP-diacylglycerol that takes place in the endoplasmic reticulum. This second route may supplement this pathway. All membrane-localized enzymes are coloured dark green in the image. First, dihydroxyacetone phosphate (or glycerone phosphate) from glycolysis is used by the cytosolic enzyme glycerol-3-phosphate dehydrogenase [NAD(+)] to synthesize sn-glycerol 3-phosphate. Second, the mitochondrial outer membrane enzyme glycerol-3-phosphate acyltransferase esterifies an acyl-group to the sn-1 position of sn-glycerol 3-phosphate to form 1-acyl-sn-glycerol 3-phosphate (lysophosphatidic acid or LPA). Third, the enzyme 1-acyl-sn-glycerol-3-phosphate acyltransferase converts LPA into phosphatidic acid (PA or 1,2-diacyl-sn-glycerol 3-phosphate) by esterifying an acyl-group to the sn-2 position of the glycerol backbone. PA is then transferred to the inner mitochondrial membrane to continue cardiolipin synthesis. Fourth, magnesium-dependent phosphatidate cytidylyltransferase catalyzes the conversion of PA into CDP-diacylglycerol. Fifth, CDP-diacylglycerol--glycerol-3-phosphate 3-phosphatidyltransferase synthesizes phosphatidylglycerophosphate (PGP). Sixth, phosphatidylglycerophosphatase and protein-tyrosine phosphatase dephosphorylates PGP to form phosphatidylglycerol (PG). Last, cardiolipin synthase catalyzes the synthesis of cardiolipin by transferring a phosphatidyl group from a second CDP-diacylglycerol to PG. It requires a divalent metal cation cofactor.

## Reactions among these elements
1. Dihydroxyacetone phosphate + NADH => Glycerol 3-phosphate + NAD; enzyme: Glycerol-3-phosphate dehydrogenase [NAD(+)], cytoplasmic (GPD1)

## Proteins
Glycerol-3-phosphate dehydrogenase [NAD(+)], cytoplasmic (GPD1, P21695); 1-Acyl-sn-glycerol-3-phosphate acyltransferase epsilon (AGPAT5, Q9NUQ2); Phosphatidate cytidylyltransferase 2 (CDS2, O95674); CDP-diacylglycerol--glycerol-3-phosphate 3-phosphatidyltransferase, mitochondrial (PGS1, Q32NB8); Phosphatidylglycerophosphatase and protein-tyrosine phosphatase 1 (PTPMT1, Q8WUK0); Cardiolipin synthase (CRLS1, Q9UJA2); Glycerol-3-phosphate acyltransferase

## Genes in the diagram
GPAM

## Metabolites
CDP-DG(i-19:0/a-21:0); Coenzyme A; Cytidine monophosphate; Cytidine triphosphate; Dihydroxyacetone phosphate; Glycerol 3-phosphate; Hydrogen Ion; Isohexadecanoyl-CoA; NAD; NADH; PG(16:0/16:0); Phosphate; Pyrophosphate; Tridecanoyl-CoA; Water

## References
PMID 16678169, PMID 21173190, PMID 22409430, PMID 18238778, PMID 16460752, PMID 24549054, PMID 7772607, PMID 14702039, PMID 17974005